Carbon fixation pathways in prokaryotes - Bordetella bronchiseptica 253
KEGG pathway bbh00720
Organism: Bordetella bronchiseptica 253 (Prokaryotes > Bacteria > Betaproteobacteria > Bordetella)
Projected from a reference pathway through KEGG orthologs, so not all of it need apply to this organism.
Class: Metabolism > Energy metabolism

[Phosphate acetyltransferase-acetate kinase pathway, acetyl-CoA => acetate (module M00579, complete in this genome)]
Step 1: Acetyl-CoA <=> Acetyl phosphate. Acetyl-CoA + Orthophosphate <=> CoA + Acetyl phosphate (R00230, EC 2.3.1.8). Catalysed by phosphate acetyltransferase: BN112_2074.
Step 2: Acetyl phosphate <=> Acetate. ATP + Acetate <=> ADP + Acetyl phosphate (R00315, EC 2.7.2.1). Catalysed by acetate kinase: ackA (BN112_2075).

[Reductive citrate cycle (Arnon-Buchanan cycle) (module M00173, partly present)]
Step 1: Acetyl-CoA => Pyruvate. Reaction R01196 or R10866. No gene is listed for this step.
Step 2: Pyruvate => Phosphoenolpyruvate. ATP + Pyruvate + H2O <=> AMP + Phosphoenolpyruvate + Orthophosphate (R00199, EC 2.7.9.2). Catalysed by pyruvate, water dikinase: ppsA (BN112_0438).
Step 3: Phosphoenolpyruvate => Oxaloacetate. Orthophosphate + Oxaloacetate <=> H2O + Phosphoenolpyruvate + CO2 (R00345, EC 4.1.1.31). Catalysed by phosphoenolpyruvate carboxylase: ppc (BN112_2993).
* Alternative to steps 2-3: Pyruvate => Oxaloacetate. ATP + Pyruvate + HCO3- <=> ADP + Orthophosphate + Oxaloacetate (R00344, EC 6.4.1.1). Catalysed by pyruvate carboxylase: BN112_2829.
Step 4: Oxaloacetate => (S)-Malate. (S)-Malate + NAD+ <=> Oxaloacetate + NADH + H+ (R00342, EC 1.1.1.37). Catalysed by malate dehydrogenase: mdH (BN112_4732).
Step 5: (S)-Malate <=> Fumarate. (S)-Malate <=> Fumarate + H2O (R01082, EC 4.2.1.2). Catalysed by fumarate hydratase, class I: BN112_4322; fumarate hydratase subunit alpha: BN112_3058; fumarate hydratase subunit beta: BN112_3059; fumarate hydratase, class II: fumC (BN112_4349).
Step 6: Fumarate <=> Succinate. Quinone + Succinate <=> Hydroquinone + Fumarate (R02164, EC 1.3.5.1). Catalysed by succinate dehydrogenase flavoprotein subunit: sdhA (BN112_4736); succinate dehydrogenase iron-sulfur subunit: sdhB (BN112_4737); succinate dehydrogenase cytochrome b subunit: sdhC (BN112_4734); succinate dehydrogenase membrane anchor subunit: sdhD (BN112_4735).
Step 7: Succinate => Succinyl-CoA. ATP + Succinate + CoA <=> ADP + Orthophosphate + Succinyl-CoA (R00405, EC 6.2.1.5). Catalysed by succinyl-CoA synthetase alpha subunit: sucD (BN112_1435); succinyl-CoA synthetase beta subunit: sucC (BN112_1436).
Step 8: Succinyl-CoA => 2-Oxoglutarate. Reaction R01197. No gene is listed for this step.
Step 9: 2-Oxoglutarate => Isocitrate. Isocitrate + NADP+ <=> 2-Oxoglutarate + CO2 + NADPH + H+ (R00267, EC 1.1.1.42). Catalysed by isocitrate dehydrogenase: icdA (BN112_4492).
Step 10: Isocitrate => cis-Aconitate. Isocitrate <=> cis-Aconitate + H2O (R01900, EC 4.2.1.3). Catalysed by aconitate hydratase: acnA (BN112_2117), acnA (BN112_1671); aconitate hydratase 2 / 2-methylisocitrate dehydratase: acnB (BN112_1665).
Step 11: cis-Aconitate => Citrate. Citrate <=> cis-Aconitate + H2O (R01325, EC 4.2.1.3). Catalysed by aconitate hydratase: acnA; aconitate hydratase 2 / 2-methylisocitrate dehydratase: acnB.
Step 12: Citrate => (3S)-Citryl-CoA. Reaction R01322. No gene is listed for this step.
Step 13: (3S)-Citryl-CoA => Oxaloacetate + Acetyl-CoA. Reaction R00354. No gene is listed for this step.

[Further reactions]
* Acetyl-CoA => Malonyl-CoA. ATP + Acetyl-CoA + HCO3- <=> ADP + Orthophosphate + Malonyl-CoA (R00742, EC 6.4.1.2). Catalysed by acetyl-CoA carboxylase, biotin carboxylase subunit: accC (BN112_1884), accC (BN112_0505), accC (BN112_3687), fabG (BN112_4033); acetyl-CoA carboxylase carboxyl transferase subunit alpha: accA (BN112_1778); acetyl-CoA carboxylase carboxyl transferase subunit beta: accD (BN112_4643); acetyl-CoA carboxylase biotin carboxyl carrier protein: BN112_1890, accB (BN112_3688), BN112_3689, fabE (BN112_4032), madF (BN112_0504), BN112_1882.
* 2-Methylfumaryl-CoA <=> 3-Methylfumaryl-CoA (R09283, EC 5.4.1.3). Catalysed by 2-methylfumaryl-CoA isomerase: BN112_2948.
* 3-Methylfumaryl-CoA => (3S)-Citramalyl-CoA. 3-Methylfumaryl-CoA + H2O <=> (3S)-Citramalyl-CoA (R09282, EC 4.2.1.153). Catalysed by 3-methylfumaryl-CoA hydratase: BN112_2817.
* Acetoacetyl-CoA => Acetyl-CoA. 2 Acetyl-CoA <=> CoA + Acetoacetyl-CoA (R00238, EC 2.3.1.9). Catalysed by acetyl-CoA C-acetyltransferase: BN112_1720, BN112_0577, BN112_2825, BN112_2875, BN112_1167, BN112_2770, BN112_0942, BN112_3478, BN112_4817, BN112_4165, BN112_2861.
* 10-Formyltetrahydrofolate => 5,10-Methenyltetrahydrofolate. 5,10-Methenyltetrahydrofolate + H2O <=> 10-Formyltetrahydrofolate + H+ (R01655, EC 3.5.4.9). Catalysed by methylenetetrahydrofolate dehydrogenase (NADP+) / methenyltetrahydrofolate cyclohydrolase: folD (BN112_0350), folD (BN112_4459).
* 5,10-Methenyltetrahydrofolate => 5,10-Methylenetetrahydrofolate. 5,10-Methylenetetrahydrofolate + NADP+ <=> 5,10-Methenyltetrahydrofolate + NADPH (R01220, EC 1.5.1.5). Catalysed by methylenetetrahydrofolate dehydrogenase (NADP+) / methenyltetrahydrofolate cyclohydrolase: folD.
* 5,10-Methylenetetrahydrofolate => 5-Methyltetrahydrofolate. 5-Methyltetrahydrofolate + NAD+ <=> 5,10-Methylenetetrahydrofolate + NADH + H+ (R07168, EC 1.5.1.54). Catalysed by methylenetetrahydrofolate reductase (NADH): BN112_3214.
* Acetate => Acetyl-CoA. ATP + Acetate + CoA <=> AMP + Diphosphate + Acetyl-CoA (R00235, EC 6.2.1.1). Catalysed by acetyl-CoA synthetase: BN112_2824, BN112_2301, BN112_4690, BN112_4721.

[Modules complete in this genome]
* Phosphate acetyltransferase-acetate kinase pathway, acetyl-CoA => acetate (M00579)
